One subsystem of Achromobacter xylosoxidans GCA_001299115.1 (cristalzucsd/Achromobacter_xylosoxidans), a genome-scale metabolic model of Achromobacter xylosoxidans: 190 reactions and 155 genes (part 1 of 2).
The model file names no subsystems; reactions are grouped by the subsystem or pathway that their identifiers have in BiGG, VMH, KEGG or MetaCyc, so a group may be only a fragment of its pathway.

1. 3,4-Dihydroxy-2-butanone-4-phosphate synthase, EC 4.1.99.12
   D-Ribulose 5-phosphate => H+ + 3,4-dihydroxy-2-butanone 4-phosphate + Formate  (cytoplasm)
   Genes: G_CUI59678__46__1 [CUI59678.1] or G_CUJ69948__46__1 [CUJ69948.1]

2. Riboflavin synthase, EC 2.5.1.9, 2.5.1.78
   4-(1-D-Ribitylamino)-5-aminouracil + 3,4-dihydroxy-2-butanone 4-phosphate => 6,7-Dimethyl-8-(1-D-ribityl)lumazine + Phosphate + 2 H2O  (cytoplasm)
   Genes: G_CUJ70266__46__1 [CUJ70266.1] or G_CUI59701__46__1 [CUI59701.1]

3. Riboflavin synthase, EC 2.5.1.9
   2 6,7-Dimethyl-8-(1-D-ribityl)lumazine => 4-(1-D-Ribitylamino)-5-aminouracil + Riboflavin  (cytoplasm)
   Genes: G_CUJ70266__46__1 [CUJ70266.1]

4. Riboflavin kinase, EC 2.7.1.26
   ATP + Riboflavin => H+ + ADP + FMN  (cytoplasm)
   Genes: G_CUI37129__46__1 [CUI37129.1]

5. FMN adenylyltransferase, EC 2.7.7.2
   H+ + ATP + FMN => Diphosphate + Flavin adenine dinucleotide oxidized  (cytoplasm)
   Genes: G_CUI37129__46__1 [CUI37129.1]

6. FMN reductase, EC 1.5.1.41, 1.5.1.42, 1.5.1.36, 1.5.1.39, 1.5.1.-
   H+ + FMN + Nicotinamide adenine dinucleotide - reduced => Nicotinamide adenine dinucleotide + Reduced FMN  (cytoplasm)
   Genes: G_CUJ20731__46__1 [CUJ20731.1] or G_CUJ45824__46__1 [CUJ45824.1]

7. FMN reductase, EC 1.5.1.38, 1.5.1.39, 1.5.1.-
   H+ + FMN + Nicotinamide adenine dinucleotide phosphate - reduced => Nicotinamide adenine dinucleotide phosphate + Reduced FMN  (cytoplasm)
   Genes: G_CUJ45824__46__1 [CUJ45824.1]

8. Flavin reductase, EC 1.5.1.41, 1.5.1.30
   H+ + Riboflavin + Nicotinamide adenine dinucleotide phosphate - reduced => Nicotinamide adenine dinucleotide phosphate + Reduced riboflavin  (cytoplasm)
   Genes: G_CUJ20731__46__1 [CUJ20731.1] or G_CUI63234__46__1 [CUI63234.1]

9. Flavin reductase (NAD), EC 1.5.1.41, 1.5.1.36
   H+ + Riboflavin + Nicotinamide adenine dinucleotide - reduced => Nicotinamide adenine dinucleotide + Reduced riboflavin  (cytoplasm)
   Genes: G_CUJ20731__46__1 [CUJ20731.1]

10. Glutathione oxidoreductase, EC 1.8.1.7
   H+ + Nicotinamide adenine dinucleotide phosphate - reduced + Oxidized glutathione <=> 2 Reduced glutathione + Nicotinamide adenine dinucleotide phosphate  (cytoplasm)
   Genes: G_CUJ56081__46__1 [CUJ56081.1]

11. Formaldehyde glutathione ligase (spontaneous), EC 4.4.1.22
   Reduced glutathione + Formaldehyde <=> Hydroxymethylglutathione  (cytoplasm)
   Genes: none (spontaneous)

12. Formaldehyde dehydrogenase, EC 1.1.1.284
   Nicotinamide adenine dinucleotide + Hydroxymethylglutathione <=> H+ + S-Formylglutathione + Nicotinamide adenine dinucleotide - reduced  (cytoplasm)
   Genes: G_CUJ44304__46__1 [CUJ44304.1]

13. S-Formylglutathione hydralase, EC 3.1.2.12
   H2O + S-Formylglutathione => H+ + Reduced glutathione + Formate  (cytoplasm)
   Genes: G_CUJ42914__46__1 [CUJ42914.1] or G_CUJ42914__46__1 [CUJ42914.1]

14. NAD diphosphatase, EC 3.6.1.22, 3.6.1.9
   Nicotinamide adenine dinucleotide + H2O => 2 H+ + NMN + AMP  (cytoplasm)
   Genes: G_CUJ11536__46__1 [CUJ11536.1]

15. Nicotinamide-nucleotide amidase, EC 3.5.1.42
   H2O + NMN => Ammonium + Nicotinate D-ribonucleotide  (cytoplasm)
   Genes: G_CUI47683__46__1 [CUI47683.1] or G_CUI59798__46__1 [CUI59798.1]

16. Hydroxymethylpyrimidine kinase (ATP), EC 2.7.1.49
   ATP + 4-Amino-5-hydroxymethyl-2-methylpyrimidine => H+ + 4-Amino-2-methyl-5-phosphomethylpyrimidine + ADP  (cytoplasm)
   Genes: G_CUJ49053__46__1 [CUJ49053.1] or G_CUJ73367__46__1 [CUJ73367.1]

17. Phosphomethylpyrimidine kinase, EC 2.7.4.7
   4-Amino-2-methyl-5-phosphomethylpyrimidine + ATP => ADP + 2-Methyl-4-amino-5-hydroxymethylpyrimidine diphosphate  (cytoplasm)
   Genes: G_CUJ49053__46__1 [CUJ49053.1] or G_CUJ73367__46__1 [CUJ73367.1]

18. Thiamine-phosphate diphosphorylase, EC 2.5.1.3
   H+ + 2-Methyl-4-amino-5-hydroxymethylpyrimidine diphosphate + 4-Methyl-5-(2-phosphoethyl)-thiazole => Diphosphate + Thiamin monophosphate  (cytoplasm)
   Genes: G_CUJ73353__46__1 [CUJ73353.1]

19. Thiamine-phosphate kinase, EC 2.7.4.16
   ATP + Thiamin monophosphate => Thiamine diphosphate + ADP  (cytoplasm)
   Genes: G_CUI59751__46__1 [CUI59751.1]

20. 2-Methyl-4-amino-5-hydroxymethylpyrimidine diphosphatase
   H2O + 2-Methyl-4-amino-5-hydroxymethylpyrimidine diphosphate => H+ + 4-Amino-2-methyl-5-phosphomethylpyrimidine + Phosphate  (cytoplasm)
   Genes: G_CUJ65687__46__1 [CUJ65687.1]

21. NAD kinase, EC 2.7.1.23
   Nicotinamide adenine dinucleotide + ATP => H+ + ADP + Nicotinamide adenine dinucleotide phosphate  (cytoplasm)
   Genes: G_CUI99817__46__1 [CUI99817.1]

22. Isochorismate synthase, EC 5.4.4.2
   Chorismate => Isochorismate  (cytoplasm)
   Genes: G_CUI94979__46__1 [CUI94979.1]

23. Isochorismatase, EC 3.3.2.1
   Isochorismate + H2O => Pyruvate + 2,3-Dihydro-2,3-dihydroxybenzoate  (cytoplasm)
   Genes: G_CUJ73293__46__1 [CUJ73293.1] or G_CUI95713__46__1 [CUI95713.1] or G_CUI40675__46__1 [CUI40675.1]

24. 1-deoxy-D-xylulose 5-phosphate synthase, EC 2.2.1.7
   H+ + Glyceraldehyde 3-phosphate + Pyruvate => 1-deoxy-D-xylulose 5-phosphate + CO2  (cytoplasm)
   Genes: G_CUJ14901__46__1 [CUJ14901.1]

25. 1-deoxy-D-xylulose reductoisomerase, EC 1.1.1.267
   H+ + 1-deoxy-D-xylulose 5-phosphate + Nicotinamide adenine dinucleotide phosphate - reduced => 2-C-methyl-D-erythritol 4-phosphate + Nicotinamide adenine dinucleotide phosphate  (cytoplasm)
   Genes: G_CUI78664__46__1 [CUI78664.1]

26. 2-C-methyl-D-erythritol 4-phosphate cytidylyltransferase, EC 2.7.7.60
   H+ + CTP + 2-C-methyl-D-erythritol 4-phosphate => 4-(cytidine 5'-diphospho)-2-C-methyl-D-erythritol + Diphosphate  (cytoplasm)
   Genes: G_CUJ11801__46__1 [CUJ11801.1]

27. 4-(cytidine 5'-diphospho)-2-C-methyl-D-erythritol kinase, EC 2.7.1.148
   4-(cytidine 5'-diphospho)-2-C-methyl-D-erythritol + ATP => H+ + 2-phospho-4-(cytidine 5'-diphospho)-2-C-methyl-D-erythritol + ADP  (cytoplasm)
   Genes: G_CUI59008__46__1 [CUI59008.1]

28. 2-C-methyl-D-erythritol 2,4-cyclodiphosphate synthase, EC 4.6.1.12
   2-phospho-4-(cytidine 5'-diphospho)-2-C-methyl-D-erythritol => 2-C-methyl-D-erythritol 2,4-cyclodiphosphate + CMP  (cytoplasm)
   Genes: G_CUJ11776__46__1 [CUJ11776.1]

29. 2C-methyl-D-erythritol 2,4 cyclodiphosphate dehydratase
   2 Flavodoxin reduced + H+ + 2-C-methyl-D-erythritol 2,4-cyclodiphosphate => H2O + 2 Flavodoxin semi oxidized + 1-hydroxy-2-methyl-2-(E)-butenyl 4-diphosphate  (cytoplasm)
   Genes: G_CUJ21184__46__1 [CUJ21184.1]

30. 1-hydroxy-2-methyl-2-(E)-butenyl 4-diphosphate reductase (dmpp), EC 1.17.1.2
   H+ + 1-hydroxy-2-methyl-2-(E)-butenyl 4-diphosphate + Nicotinamide adenine dinucleotide - reduced => Nicotinamide adenine dinucleotide + H2O + Dimethylallyl diphosphate  (cytoplasm)
   Genes: G_CUJ05124__46__1 [CUJ05124.1]

31. Dimethylallyltranstransferase, EC 2.5.1.1
   Isopentenyl diphosphate + Dimethylallyl diphosphate => Geranyl diphosphate + Diphosphate  (cytoplasm)
   Genes: G_CUJ14876__46__1 [CUJ14876.1] or G_CUJ23610__46__1 [CUJ23610.1]

32. Geranyltranstransferase, EC 2.5.1.10
   Geranyl diphosphate + Isopentenyl diphosphate => Diphosphate + Farnesyl diphosphate  (cytoplasm)
   Genes: G_CUJ14876__46__1 [CUJ14876.1]

33. Undecaprenyl diphosphate synthase, EC 2.5.1.31
   Farnesyl diphosphate + 8 Isopentenyl diphosphate => 8 Diphosphate + Undecaprenyl diphosphate  (cytoplasm)
   Genes: G_CUI78608__46__1 [CUI78608.1]

34. Heme O synthase, EC 2.5.1.-
   Farnesyl diphosphate + H2O + Protoheme => Diphosphate + Heme O  (cytoplasm)
   Genes: G_CUJ43249__46__1 [CUJ43249.1]

35. Octaprenyl pyrophosphate synthase, EC 2.5.1.90
   Farnesyl diphosphate + 5 Isopentenyl diphosphate => All-trans-Octaprenyl diphosphate + 5 Diphosphate  (cytoplasm)
   Genes: G_CUJ23610__46__1 [CUJ23610.1]

36. Hydroxybenzoate octaprenyltransferase, EC 2.5.1.39
   4-Hydroxybenzoate + All-trans-Octaprenyl diphosphate => Diphosphate + 3-Octaprenyl-4-hydroxybenzoate  (cytoplasm)
   Genes: G_CUJ28854__46__1 [CUJ28854.1]

37. Octaprenyl-hydroxybenzoate decarboxylase, EC 4.1.1.98
   H+ + 3-Octaprenyl-4-hydroxybenzoate => 2-Octaprenylphenol + CO2  (cytoplasm)
   Genes: G_CUI69502__46__1 [CUI69502.1]

38. 2-Octaprenylphenol hydroxylase (anaerobic)
   Nicotinamide adenine dinucleotide + 2 ATP + 2-Octaprenylphenol + 3 H2O => 3 H+ + 2 ADP + 2 Phosphate + 2-Octaprenyl-6-hydroxyphenol + Nicotinamide adenine dinucleotide - reduced  (cytoplasm)

39. 2-octaprenyl-6-hydroxyphenol methylase, EC 2.1.1.222
   S-Adenosyl-L-methionine + 2-Octaprenyl-6-hydroxyphenol => H+ + S-Adenosyl-L-homocysteine + 2-Octaprenyl-6-methoxyphenol  (cytoplasm)
   Genes: G_CUJ06661__46__1 [CUJ06661.1]

40. 2-octaprenyl-6-methoxyphenol hydroxylase (NADPH)
   H+ + O2 + 2-Octaprenyl-6-methoxyphenol + Nicotinamide adenine dinucleotide phosphate - reduced => Nicotinamide adenine dinucleotide phosphate + H2O + 2-Octaprenyl-6-methoxy-1,4-benzoquinol  (cytoplasm)
   Genes: G_CUI96170__46__1 [CUI96170.1]

41. 2-Octaprenyl-6-methoxy-benzoquinol methylase, EC 2.1.1.201
   S-Adenosyl-L-methionine + 2-Octaprenyl-6-methoxy-1,4-benzoquinol => H+ + S-Adenosyl-L-homocysteine + 2-Octaprenyl-3-methyl-6-methoxy- 1,4-benzoquinol  (cytoplasm)
   Genes: G_CUJ48929__46__1 [CUJ48929.1]

42. 2-Octaprenyl-3-methyl-6-methoxy-1,4-benzoquinol hydroxylase (NADPHl)
   H+ + O2 + Nicotinamide adenine dinucleotide phosphate - reduced + 2-Octaprenyl-3-methyl-6-methoxy- 1,4-benzoquinol => Nicotinamide adenine dinucleotide phosphate + 2-Octaprenyl-3-methyl-5-hydroxy-6-methoxy-1,4-benzoquinol + H2O  (cytoplasm)
   Genes: G_CUJ46678__46__1 [CUJ46678.1]

43. 3-Dimethylubiquinonol 3-methyltransferase, EC 2.1.1.64
   S-Adenosyl-L-methionine + 2-Octaprenyl-3-methyl-5-hydroxy-6-methoxy-1,4-benzoquinol => H+ + Ubiquinol-8 + S-Adenosyl-L-homocysteine  (cytoplasm)
   Genes: G_CUJ06661__46__1 [CUJ06661.1]

44. 2-Octaprenylphenol hydroxylase (NADPH)
   H+ + O2 + 2-Octaprenylphenol + Nicotinamide adenine dinucleotide phosphate - reduced => Nicotinamide adenine dinucleotide phosphate + H2O + 2-Octaprenyl-6-hydroxyphenol  (cytoplasm)
   Genes: G_CUJ46678__46__1 [CUJ46678.1]

45. 1-hydroxy-2-methyl-2-(E)-butenyl 4-diphosphate reductase (ipdp), EC 1.17.1.2
   H+ + 1-hydroxy-2-methyl-2-(E)-butenyl 4-diphosphate + Nicotinamide adenine dinucleotide - reduced => Nicotinamide adenine dinucleotide + H2O + Isopentenyl diphosphate  (cytoplasm)
   Genes: G_CUJ05124__46__1 [CUJ05124.1]

46. Thiazole phosphate synthesis
   IscS with bound sulfur + H+ + 1-deoxy-D-xylulose 5-phosphate + ATP + Dehydroglycine + Nicotinamide adenine dinucleotide phosphate - reduced => Diphosphate + Nicotinamide adenine dinucleotide phosphate + 2 H2O + 4-Methyl-5-(2-phosphoethyl)-thiazole + AMP + IscS sulfur acceptor protein + CO2  (cytoplasm)
   Genes: G_CUI35066__46__1 [CUI35066.1] and G_CUJ23875__46__1 [CUJ23875.1]

47. ISC Cysteine desulfuration
   L-Cysteine + IscS sulfur acceptor protein => IscS with bound sulfur + L-Alanine  (cytoplasm)
   Genes: G_CUI35066__46__1 [CUI35066.1]

48. Alanine transaminase
   Pyridoxal 5'-phosphate + L-Alanine => Pyridoxamine 5'-phosphate + Pyruvate  (cytoplasm)
   Genes: G_CUJ69379__46__1 [CUJ69379.1] or G_CUJ09450__46__1 [CUJ09450.1] or G_CUJ59721__46__1 [CUJ59721.1]

49. Hypothetical enyme, EC 3.1.3.74
   Pyridoxamine 5'-phosphate + H2O => Pyridoxamine + Phosphate  (cytoplasm)
   Genes: G_CUJ25561__46__1 [CUJ25561.1]

50. Pyridoxamine kinase, EC 2.7.1.35
   Pyridoxamine + ATP => H+ + ADP + Pyridoxamine 5'-phosphate  (cytoplasm)
   Genes: G_CUI44477__46__1 [CUI44477.1]

51. Pyridoxamine 5'-phosphate oxidase, EC 1.4.3.5
   O2 + Pyridoxamine 5'-phosphate + H2O => Pyridoxal 5'-phosphate + Ammonium + Hydrogen peroxide  (cytoplasm)
   Genes: G_CUI94520__46__1 [CUI94520.1]

52. D-alanine transaminase
   Pyridoxal 5'-phosphate + D-Alanine => Pyridoxamine 5'-phosphate + Pyruvate  (cytoplasm)
   Genes: G_CUJ59721__46__1 [CUJ59721.1] or G_CUJ69379__46__1 [CUJ69379.1] or G_CUJ09450__46__1 [CUJ09450.1]

53. Pyridoxal 5-phosphate phosphatase, EC 3.1.3.74
   Pyridoxal 5'-phosphate + H2O => Phosphate + Pyridoxal  (cytoplasm)
   Genes: G_CUJ25561__46__1 [CUJ25561.1]

54. Pyridoxal kinase, EC 2.7.1.35
   ATP + Pyridoxal => Pyridoxal 5'-phosphate + H+ + ADP  (cytoplasm)
   Genes: G_CUI44477__46__1 [CUI44477.1]

55. 8-amino-7-oxononanoate synthase, EC 2.3.1.47
   Pimeloyl-[acyl-carrier protein] + L-Alanine => 8-Amino-7-oxononanoate + CO2 + Acyl carrier protein  (cytoplasm)
   Genes: G_CUJ52708__46__1 [CUJ52708.1]

56. Adenosylmethionine-8-amino-7-oxononanoate transaminase, EC 2.6.1.62
   S-Adenosyl-L-methionine + 8-Amino-7-oxononanoate <=> 7,8-Diaminononanoate + S-Adenosyl-4-methylthio-2-oxobutanoate  (cytoplasm)
   Genes: G_CUJ52724__46__1 [CUJ52724.1]

57. Dethiobiotin synthase, EC 6.3.3.3
   ATP + 7,8-Diaminononanoate + CO2 => 3 H+ + ADP + Phosphate + Dethiobiotin  (cytoplasm)
   Genes: G_CUJ52662__46__1 [CUJ52662.1]

58. Biotin synthase
   S-Adenosyl-L-methionine + [2Fe-2S] iron-sulfur cluster + Dethiobiotin => H+ + L-Methionine + 5'-Deoxyadenosine + [2Fe-1S] desulfurated iron-sulfur cluster + Biotin  (cytoplasm)
   Genes: G_CUI68565__46__1 [CUI68565.1]

59. SUF [2Fe-2S] regeneration
   SufSE with bound sulfur + ATP + H2O + [2Fe-1S] desulfurated iron-sulfur cluster + SufBCD scaffold complex => 5 H+ + SufBCD with bound [2Fe-2S] cluster + ADP + Phosphate + SufSE sulfur acceptor complex  (cytoplasm)
   Genes: G_CUI66283__46__1 [CUI66283.1]

60. SUF [2Fe-2S] Transfer
   4 H+ + SufBCD with bound [2Fe-2S] cluster => SufBCD scaffold complex + [2Fe-2S] iron-sulfur cluster  (cytoplasm)
   Genes: G_CUI35008__46__1 [CUI35008.1]

61. SUF Cysteine desulfuration
   L-Cysteine + SufSE sulfur acceptor complex => SufSE with bound sulfur + L-Alanine  (cytoplasm)
   Genes: G_CUJ15348__46__1 [CUJ15348.1]

62. ISC [2Fe-2S] regeneration
   IscS with bound sulfur + [2Fe-1S] desulfurated iron-sulfur cluster + IscU scaffold protein => IscU with bound [2Fe-2S] cluster + 4 H+ + IscS sulfur acceptor protein  (cytoplasm)
   Genes: G_CUI35066__46__1 [CUI35066.1] and G_CUI35040__46__1 [CUI35040.1]

63. ISC [2Fe-2S] Synthesis II
   IscU with bound [2Fe-2S] cluster + 2 IscS with bound sulfur + Flavin adenine dinucleotide reduced + 2 Fe2+ => 6 H+ + IscU with two bound [2Fe-2S] clusters + 2 IscS sulfur acceptor protein + Flavin adenine dinucleotide oxidized  (cytoplasm)
   Genes: G_CUI35066__46__1 [CUI35066.1] and G_CUI35040__46__1 [CUI35040.1]

64. ISC [4Fe-4S] Reduction
   2 H+ + Flavin adenine dinucleotide reduced + IscU with two bound [2Fe-2S] clusters => IscU with bound [4Fe-4S] cluster + Flavin adenine dinucleotide oxidized  (cytoplasm)
   Genes: G_CUI35040__46__1 [CUI35040.1]

65. ISC [4Fe-4S] Transfer
   4 H+ + IscU with bound [4Fe-4S] cluster => IscU scaffold protein + [4Fe-4S] iron-sulfur cluster  (cytoplasm)
   Genes: G_CUI35008__46__1 [CUI35008.1] and G_CUI35040__46__1 [CUI35040.1]

66. Lipoate synthase
   Octanoate (protein bound) + H+ + Nicotinamide adenine dinucleotide + 2 S-Adenosyl-L-methionine + [4Fe-4S] iron-sulfur cluster => 2 L-Methionine + 2 5'-Deoxyadenosine + 2 Fe2+ + Lipoate (protein bound) + [2Fe-2S] iron-sulfur cluster + Nicotinamide adenine dinucleotide - reduced  (cytoplasm)
   Genes: G_CUJ27485__46__1 [CUJ27485.1]

67. 5'-deoxyadenosine nuclosidase
   5'-Deoxyadenosine + H2O => 5'-deoxyribose + Adenine  (cytoplasm)

68. Ferrochelatase, EC 4.99.1.1
   Protoporphyrin + Fe2+ => 2 H+ + Protoheme  (cytoplasm)
   Genes: G_CUI99872__46__1 [CUI99872.1]

69. Iron-sulfur cluster repair
   Fe2+ + [3Fe-4S] damaged iron-sulfur cluster => [4Fe-4S] iron-sulfur cluster  (cytoplasm)

70. Iron-sulfur cluster damage (peroxide, spontaneous)
   2 H+ + Hydrogen peroxide + 2 [4Fe-4S] iron-sulfur cluster => 2 Iron (Fe3+) + 2 H2O + 2 [3Fe-4S] damaged iron-sulfur cluster  (cytoplasm)
   Genes: none (spontaneous)

71. Fe(III) reduction
   Flavin adenine dinucleotide reduced + 2 Iron (Fe3+) => 2 H+ + 2 Fe2+ + Flavin adenine dinucleotide oxidized  (cytoplasm)
   Genes: G_CUJ20731__46__1 [CUJ20731.1]

72. Sirohydrochlorin ferrochelatase, EC 4.99.1.4
   Fe2+ + Sirohydrochlorin => 3 H+ + Siroheme  (cytoplasm)
   Genes: G_CUI69274__46__1 [CUI69274.1]

73. ISC [2Fe-2S] Synthesis
   2 IscS with bound sulfur + Flavin adenine dinucleotide reduced + 2 Fe2+ + IscU scaffold protein => IscU with bound [2Fe-2S] cluster + 6 H+ + 2 IscS sulfur acceptor protein + Flavin adenine dinucleotide oxidized  (cytoplasm)
   Genes: G_CUI35066__46__1 [CUI35066.1] and G_CUI35040__46__1 [CUI35040.1]

74. ISC [2Fe-2S] Transfer
   IscU with bound [2Fe-2S] cluster + 4 H+ => [2Fe-2S] iron-sulfur cluster + IscU scaffold protein  (cytoplasm)
   Genes: G_CUI35008__46__1 [CUI35008.1] and G_CUI35040__46__1 [CUI35040.1]

75. Iron-sulfur cluster damage (nitrous oxide, spontaneous)
   2 H+ + 2 Nitric oxide + 2 [4Fe-4S] iron-sulfur cluster => Nitrous oxide + 2 Iron (Fe3+) + H2O + 2 [3Fe-4S] damaged iron-sulfur cluster  (cytoplasm)
   Genes: none (spontaneous)

76. MoaD sulfuration (nadh, assumed)
   IscS with bound sulfur + MoaD Protein with bound AMP + Nicotinamide adenine dinucleotide - reduced => Nicotinamide adenine dinucleotide + MoaD Protein with thiocarboxylate + AMP + IscS sulfur acceptor protein  (cytoplasm)
   Genes: G_CUI68367__46__1 [CUI68367.1] and G_CUI35066__46__1 [CUI35066.1]

77. Molybdopterin synthase
   Cyclic pyranopterin monophosphate + Copper + 2 MoaD Protein with thiocarboxylate => 5 H+ + Molybdopterin + 2 MoaD Protein with carboxylate  (cytoplasm)
   Genes: G_CUI94839__46__1 [CUI94839.1]

78. Molybdopterin synthase sulfurylase
   H+ + ATP + MoaD Protein with carboxylate => MoaD Protein with bound AMP + Diphosphate  (cytoplasm)
   Genes: G_CUJ23875__46__1 [CUJ23875.1]

79. Molybdopterin adenylyltransferase, EC 2.7.7.75
   H+ + Molybdopterin + ATP => Adenylated molybdopterin + Diphosphate  (cytoplasm)
   Genes: G_CUI70281__46__1 [CUI70281.1]

80. Molybdenum cofactor synthase
   2 H+ + Adenylated molybdopterin + Molybdate => Copper + H2O + AMP + Molybdenum cofactor  (cytoplasm)
   Genes: G_CUI68284__46__1 [CUI68284.1]

81. Bis-molybdenum cofactor synthase
   Adenylated molybdopterin + Molybdenum cofactor => Bis-molybdenum cofactor + Copper + AMP  (cytoplasm)
   Genes: G_CUI68284__46__1 [CUI68284.1]

82. Bis-molybdopterin guanine dinucleotide synthase (single GDP)
   H+ + Bis-molybdenum cofactor + GTP => Bis-molybdopterin mono-guanine dinucleotide + Diphosphate  (cytoplasm)
   Genes: (G_CUJ36732__46__1 [CUJ36732.1] and G_CUI68254__46__1 [CUI68254.1]) or G_CUI68254__46__1 [CUI68254.1]

83. Bis-molybdopterin guanine dinucleotide synthase
   H+ + Bis-molybdopterin mono-guanine dinucleotide + GTP => Bis-molybdopterin guanine dinucleotide + Diphosphate  (cytoplasm)
   Genes: (G_CUJ36732__46__1 [CUJ36732.1] and G_CUI68254__46__1 [CUI68254.1]) or G_CUI68254__46__1 [CUI68254.1]

84. Molybdopterin guanine dinucleotide synthase
   H+ + GTP + Molybdenum cofactor => Molybdopterin guanine dinucleotide + Diphosphate  (cytoplasm)
   Genes: (G_CUJ36732__46__1 [CUJ36732.1] and G_CUI68254__46__1 [CUI68254.1]) or G_CUI68254__46__1 [CUI68254.1]

85. Molybdopterin cytidine dinucleotide synthase
   H+ + CTP + Molybdenum cofactor => Diphosphate + Molybdopterin cytosine dinucleotide  (cytoplasm)

86. Tungsten pterin cofactor synthase
   2 H+ + Adenylated molybdopterin + Tungstate => Tungsten binding cofactor + Copper + H2O + AMP  (cytoplasm)
   Genes: G_CUI68284__46__1 [CUI68284.1]

87. Tungsten bispterin cofactor synthase
   Tungsten binding cofactor + Adenylated molybdopterin => Tungsten bispterin cofactor + Copper + AMP  (cytoplasm)
   Genes: G_CUI68284__46__1 [CUI68284.1]

88. Tungsten bispterin guanine dinucleotide synthase (single GDP)
   H+ + Tungsten bispterin cofactor + GTP => Diphosphate + Tungsten bispterin cofactor mono-guanine dinucleotide  (cytoplasm)
   Genes: (G_CUJ36732__46__1 [CUJ36732.1] and G_CUI68254__46__1 [CUI68254.1]) or G_CUI68254__46__1 [CUI68254.1]

89. Tungsten bispterin guanine dinucleotide synthase
   H+ + Tungsten bispterin cofactor mono-guanine dinucleotide + GTP => Tungsten bispterin cofactor guanine dinucleotide + Diphosphate  (cytoplasm)
   Genes: (G_CUJ36732__46__1 [CUJ36732.1] and G_CUI68254__46__1 [CUI68254.1]) or G_CUI68254__46__1 [CUI68254.1]

90. Pyridoxine 5'-phosphate synthase
   Nicotinamide adenine dinucleotide + O-Phospho-4-hydroxy-L-threonine + 1-deoxy-D-xylulose 5-phosphate => H+ + Phosphate + Pyridoxine 5'-phosphate + 2 H2O + Nicotinamide adenine dinucleotide - reduced + CO2  (cytoplasm)
   Genes: G_CUJ15159__46__1 [CUJ15159.1] and G_CUJ52400__46__1 [CUJ52400.1]

91. Pyridoxine 5-phosphate phosphatase, EC 3.1.3.74
   Pyridoxine 5'-phosphate + H2O => Pyridoxine + Phosphate  (cytoplasm)
   Genes: G_CUJ25561__46__1 [CUJ25561.1]

92. Pyridoxine kinase, EC 2.7.1.35
   Pyridoxine + ATP => H+ + ADP + Pyridoxine 5'-phosphate  (cytoplasm)
   Genes: G_CUI44477__46__1 [CUI44477.1]

93. Pyridoxine 5'-phosphate oxidase (anaerboic
   Nicotinamide adenine dinucleotide + Pyridoxine 5'-phosphate => Pyridoxal 5'-phosphate + H+ + Nicotinamide adenine dinucleotide - reduced  (cytoplasm)

Subsystem: Cofactor and Prosthetic Group Biosynthesis